Pathway: Carbon metabolism - Agrobacterium vitis VAR03-1
KEGG pathway avf01200
Organism: Agrobacterium vitis VAR03-1 (Prokaryotes > Bacteria > Alphaproteobacteria > Agrobacterium)
Derived from the reference map by orthology, which does not show that the pathway is active here.
Only part of this genome's gene assignments is listed here.
Class: Pathway map

## Pentose phosphate pathway (Pentose phosphate cycle) (module M00004, complete in this genome)
1. beta-D-Glucose 6-phosphate => D-Glucono-1,5-lactone 6-phosphate. beta-D-Glucose 6-phosphate + NADP+ <=> D-Glucono-1,5-lactone 6-phosphate + NADPH + H+ (R02736, EC 1.1.1.363, 1.1.1.49). Catalysed by glucose-6-phosphate 1-dehydrogenase: zwf (RvVAR031_09560), zwf (RvVAR031_pl02240). Alternatively: beta-D-Glucose 6-phosphate + NAD+ <=> D-Glucono-1,5-lactone 6-phosphate + NADH + H+ (R10907, EC 1.1.1.363). Catalysed by glucose-6-phosphate 1-dehydrogenase: zwf.
2. D-Glucono-1,5-lactone 6-phosphate => 6-Phospho-D-gluconate. D-Glucono-1,5-lactone 6-phosphate + H2O <=> 6-Phospho-D-gluconate (R02035, EC 3.1.1.31). Catalysed by 6-phosphogluconolactonase: pgl (RvVAR031_09550).
3. 6-Phospho-D-gluconate => D-Ribulose 5-phosphate. 6-Phospho-D-gluconate + NADP+ <=> D-Ribulose 5-phosphate + CO2 + NADPH + H+ (R01528, EC 1.1.1.44). Catalysed by 6-phosphogluconate dehydrogenase: gntZ (RvVAR031_20460), RvVAR031_pl02250. Alternatively: 6-Phospho-D-gluconate + NAD+ <=> D-Ribulose 5-phosphate + CO2 + NADH + H+ (R10221, EC 1.1.1.343). Catalysed by 6-phosphogluconate dehydrogenase: gntZ, RvVAR031_pl02250.
4. D-Ribulose 5-phosphate <=> D-Xylulose 5-phosphate (R01529, EC 5.1.3.1). Catalysed by ribulose-phosphate 3-epimerase: rpe (RvVAR031_20240), RvVAR031_pl00730.
5. From the product of step 3: D-Ribulose 5-phosphate <=> D-Ribose 5-phosphate. D-Ribose 5-phosphate <=> D-Ribulose 5-phosphate (R01056, EC 5.3.1.6). Catalysed by ribose 5-phosphate isomerase A: rpiA (RvVAR031_18570).
6. D-Ribose 5-phosphate + D-Xylulose 5-phosphate <=> Sedoheptulose 7-phosphate + D-Glyceraldehyde 3-phosphate. Sedoheptulose 7-phosphate + D-Glyceraldehyde 3-phosphate <=> D-Ribose 5-phosphate + D-Xylulose 5-phosphate (R01641, EC 2.2.1.1). Catalysed by transketolase: RvVAR031_29660.
7. Sedoheptulose 7-phosphate + D-Glyceraldehyde 3-phosphate <=> D-Erythrose 4-phosphate + D-Fructose 6-phosphate (R08575, EC 2.2.1.2). Catalysed by transaldolase: tal (RvVAR031_31180).
8. D-Erythrose 4-phosphate + D-Xylulose 5-phosphate <=> D-Fructose 6-phosphate + D-Glyceraldehyde 3-phosphate. D-Fructose 6-phosphate + D-Glyceraldehyde 3-phosphate <=> D-Erythrose 4-phosphate + D-Xylulose 5-phosphate (R01067, EC 2.2.1.1). Catalysed by transketolase: RvVAR031_29660.
9. D-Fructose 6-phosphate <=> alpha-D-Glucose 6-phosphate. alpha-D-Glucose 6-phosphate <=> D-Fructose 6-phosphate (R13199, EC 5.3.1.9). Catalysed by glucose-6-phosphate isomerase: pgi (RvVAR031_07950).
10. alpha-D-Glucose 6-phosphate <=> beta-D-Glucose 6-phosphate (R02739, EC 5.3.1.9). Catalysed by glucose-6-phosphate isomerase: pgi.

## Citrate cycle, second carbon oxidation, 2-oxoglutarate => oxaloacetate (module M00011, complete in this genome)
1. 2-Oxoglutarate + Enzyme N6-(lipoyl)lysine => [Dihydrolipoyllysine-residue succinyltransferase] S-succinyldihydrolipoyllysine. 2-Oxoglutarate + Thiamin diphosphate <=> 3-Carboxy-1-hydroxypropyl-ThPP + CO2 (R00621, EC 1.2.4.2). Catalysed by 2-oxoglutarate dehydrogenase E1 component: sucA (RvVAR031_01520). Then: 3-Carboxy-1-hydroxypropyl-ThPP + Enzyme N6-(lipoyl)lysine <=> [Dihydrolipoyllysine-residue succinyltransferase] S-succinyldihydrolipoyllysine + Thiamin diphosphate (R03316, EC 1.2.4.2). Catalysed by 2-oxoglutarate dehydrogenase E1 component: sucA. Alternatively: 2-Oxoglutarate + Enzyme N6-(lipoyl)lysine <=> [Dihydrolipoyllysine-residue succinyltransferase] S-succinyldihydrolipoyllysine + CO2 (R01700, EC 1.2.4.2). Catalysed by 2-oxoglutarate dehydrogenase E1 component: sucA.
2. [Dihydrolipoyllysine-residue succinyltransferase] S-succinyldihydrolipoyllysine => Succinyl-CoA + Enzyme N6-(dihydrolipoyl)lysine. Succinyl-CoA + Enzyme N6-(dihydrolipoyl)lysine <=> CoA + [Dihydrolipoyllysine-residue succinyltransferase] S-succinyldihydrolipoyllysine (R02570, EC 2.3.1.61). Catalysed by 2-oxoglutarate dehydrogenase E2 component (dihydrolipoamide succinyltransferase): sucB (RvVAR031_01510).
3. Enzyme N6-(dihydrolipoyl)lysine => Enzyme N6-(lipoyl)lysine. Enzyme N6-(dihydrolipoyl)lysine + NAD+ <=> Enzyme N6-(lipoyl)lysine + NADH + H+ (R07618, EC 1.8.1.4). Catalysed by dihydrolipoyl dehydrogenase: lpdA1_1 (RvVAR031_01480), lpdA1_2 (RvVAR031_18820).
4. Succinyl-CoA <=> Succinate. ATP + Succinate + CoA <=> ADP + Orthophosphate + Succinyl-CoA (R00405, EC 6.2.1.5). Catalysed by succinyl-CoA synthetase alpha subunit: sucD (RvVAR031_01530); succinyl-CoA synthetase beta subunit: sucC (RvVAR031_01550). Alternatively: Succinyl-CoA + Acetate <=> Acetyl-CoA + Succinate (R10343, EC 2.8.3.18). Catalysed by succinyl-CoA:acetate CoA-transferase: RvVAR031_07820.
5. Succinate <=> Fumarate. Quinone + Succinate <=> Hydroquinone + Fumarate (R02164, EC 1.3.5.1). Catalysed by succinate dehydrogenase flavoprotein subunit: sdhA (RvVAR031_01600); succinate dehydrogenase iron-sulfur subunit: sdhB (RvVAR031_01590); succinate dehydrogenase membrane anchor subunit: sdhD (RvVAR031_01610).
6. Fumarate <=> (S)-Malate. (S)-Malate <=> Fumarate + H2O (R01082, EC 4.2.1.2). Catalysed by fumarate hydratase, class I: RvVAR031_18530; fumarate hydratase, class II: fumC (RvVAR031_18540).
7. (S)-Malate => Oxaloacetate. (S)-Malate + NAD+ <=> Oxaloacetate + NADH + H+ (R00342, EC 1.1.1.37). Catalysed by malate dehydrogenase: mdh (RvVAR031_01560). Alternatively: (S)-Malate + Quinone <=> Oxaloacetate + Hydroquinone (R00361, EC 1.1.5.4). Catalysed by malate dehydrogenase (quinone): mqo (RvVAR031_09950).

## Glycolysis, core module involving three-carbon compounds (module M00002, complete in this genome)
1. Glycerone phosphate <=> D-Glyceraldehyde 3-phosphate. D-Glyceraldehyde 3-phosphate <=> Glycerone phosphate (R01015, EC 5.3.1.1). Catalysed by triosephosphate isomerase (TIM): tpiA (RvVAR031_19710).
2. D-Glyceraldehyde 3-phosphate <=> 3-Phospho-D-glyceroyl phosphate. D-Glyceraldehyde 3-phosphate + Orthophosphate + NAD+ <=> 3-Phospho-D-glyceroyl phosphate + NADH + H+ (R01061, EC 1.2.1.12). Catalysed by glyceraldehyde 3-phosphate dehydrogenase (phosphorylating): gapB (RvVAR031_29650).
3. 3-Phospho-D-glyceroyl phosphate <=> 3-Phospho-D-glycerate. ATP + 3-Phospho-D-glycerate <=> ADP + 3-Phospho-D-glyceroyl phosphate (R01512, EC 2.7.2.3). Catalysed by phosphoglycerate kinase: pgk (RvVAR031_29740).
4. 3-Phospho-D-glycerate <=> 2-Phospho-D-glycerate. 2-Phospho-D-glycerate <=> 3-Phospho-D-glycerate (R01518, EC 5.4.2.11). Catalysed by 2,3-bisphosphoglycerate-dependent phosphoglycerate mutase: gpmA (RvVAR031_05650).
5. 2-Phospho-D-glycerate <=> Phosphoenolpyruvate. 2-Phospho-D-glycerate <=> Phosphoenolpyruvate + H2O (R00658, EC 4.2.1.11). Catalysed by enolase 1/2/3: eno (RvVAR031_18750).
6. Phosphoenolpyruvate => Pyruvate. ATP + Pyruvate <=> ADP + Phosphoenolpyruvate (R00200, EC 2.7.1.40). Catalysed by pyruvate kinase: RvVAR031_00200, RvVAR031_29990, RvVAR031_pl06550.

## Glyoxylate cycle (module M00012, complete in this genome)
1. Acetyl-CoA + Oxaloacetate <=> Citrate. Citrate + CoA <=> Acetyl-CoA + H2O + Oxaloacetate (R00351, EC 2.3.3.1). Catalysed by citrate synthase: cisY (RvVAR031_21820), RvVAR031_pl02480, RvVAR031_pl02490.
2. Citrate => cis-Aconitate. Citrate <=> cis-Aconitate + H2O (R01325, EC 4.2.1.3). Catalysed by aconitate hydratase: acnA (RvVAR031_02020).
3. cis-Aconitate => Isocitrate. Isocitrate <=> cis-Aconitate + H2O (R01900, EC 4.2.1.3). Catalysed by aconitate hydratase: acnA.
4. Isocitrate => Glyoxylate. Isocitrate <=> Succinate + Glyoxylate (R00479, EC 4.1.3.1). Catalysed by isocitrate/methylisocitrate lyase: aceA (RvVAR031_09690).
5. Acetyl-CoA + Glyoxylate <=> (S)-Malate. (S)-Malate + CoA <=> Acetyl-CoA + H2O + Glyoxylate (R00472, EC 2.3.3.9). Catalysed by malate synthase: glcB (RvVAR031_04250).
6. (S)-Malate <=> Oxaloacetate. Reaction R00342 (mdh), as in step 7 of module M00011.

## Entner-Doudoroff pathway, glucose-6P => glyceraldehyde-3P + pyruvate (module M00008, complete in this genome)
1. beta-D-Glucose 6-phosphate => D-Glucono-1,5-lactone 6-phosphate. Reaction R02736 (zwf), as in step 1 of module M00004.
2. D-Glucono-1,5-lactone 6-phosphate => 6-Phospho-D-gluconate. Reaction R02035 (pgl), as in step 2 of module M00004.
3. 6-Phospho-D-gluconate => 2-Dehydro-3-deoxy-6-phospho-D-gluconate. 6-Phospho-D-gluconate <=> 2-Dehydro-3-deoxy-6-phospho-D-gluconate + H2O (R02036, EC 4.2.1.12). Catalysed by phosphogluconate dehydratase: edd (RvVAR031_09540).
4. 2-Dehydro-3-deoxy-6-phospho-D-gluconate <=> D-Glyceraldehyde 3-phosphate + Pyruvate (R05605, EC 4.1.2.14). Catalysed by 2-dehydro-3-deoxyphosphogluconate aldolase / (4S)-4-hydroxy-2-oxoglutarate aldolase: RvVAR031_30910.

## Glycine cleavage system (module M00621, complete in this genome)
1. Glycine + Lipoylprotein <=> [Protein]-S8-aminomethyldihydrolipoyllysine + CO2 (R03425, EC 1.4.4.2). Catalysed by glycine cleavage system P protein (glycine dehydrogenase): gcvP (RvVAR031_21020).
2. [Protein]-S8-aminomethyldihydrolipoyllysine + Tetrahydrofolate <=> Dihydrolipoylprotein + 5,10-Methylenetetrahydrofolate + Ammonia (R04125, EC 2.1.2.10). Catalysed by glycine cleavage system T protein (aminomethyltransferase): gcvT_2 (RvVAR031_21000).
3. Dihydrolipoylprotein => Lipoylprotein. Dihydrolipoylprotein + NAD+ <=> Lipoylprotein + NADH + H+ (R03815, EC 1.8.1.4). Catalysed by dihydrolipoyl dehydrogenase: lpdA1_1, lpdA1_2.
4. From the substrate of step 2: Glycine + Tetrahydrofolate => Ammonia + 5,10-Methylenetetrahydrofolate. Glycine + Tetrahydrofolate + NAD+ <=> 5,10-Methylenetetrahydrofolate + Ammonia + CO2 + NADH + H+ (R01221, EC 1.4.1.27). Catalysed by glycine cleavage system P protein (glycine dehydrogenase): gcvP; dihydrolipoyl dehydrogenase: lpdA1_1, lpdA1_2; glycine cleavage system T protein (aminomethyltransferase): gcvT_2; glycine cleavage system H protein: gcvH (RvVAR031_21010).

## Serine biosynthesis, glycerate-3P => serine (module M00020, complete in this genome)
1. 3-Phospho-D-glycerate => 3-Phosphonooxypyruvate. 3-Phospho-D-glycerate + NAD+ <=> 3-Phosphonooxypyruvate + NADH + H+ (R01513, EC 1.1.1.95). Catalysed by D-3-phosphoglycerate dehydrogenase / 2-oxoglutarate reductase: serA (RvVAR031_29280), serA (RvVAR031_pl02550).
2. 3-Phosphonooxypyruvate => O-Phospho-L-serine. O-Phospho-L-serine + 2-Oxoglutarate <=> 3-Phosphonooxypyruvate + L-Glutamate (R04173, EC 2.6.1.52). Catalysed by phosphoserine aminotransferase: serC (RvVAR031_29290).
3. O-Phospho-L-serine => L-Serine. O-Phospho-L-serine + H2O <=> L-Serine + Orthophosphate (R00582, EC 3.1.3.3). Catalysed by phosphoserine phosphatase: RvVAR031_23570; phosphoserine / homoserine phosphotransferase: thrH (RvVAR031_11710).

## Citrate cycle, first carbon oxidation, oxaloacetate => 2-oxoglutarate (module M00010, complete in this genome)
1. Oxaloacetate + Acetyl-CoA <=> Citrate. Reaction R00351 (cisY, RvVAR031_pl02480, RvVAR031_pl02490), as in step 1 of module M00012.
2. Citrate => Isocitrate. Reaction R01325 (acnA), as in step 2 of module M00012. Then: Reaction R01900 (acnA), as in step 3 of module M00012. Alternatively: Citrate <=> Isocitrate (R01324, EC 4.2.1.3). Catalysed by aconitate hydratase: acnA.
3. Isocitrate => 2-Oxoglutarate. Isocitrate + NADP+ <=> Oxalosuccinate + NADPH + H+ (R01899, EC 1.1.1.42). Catalysed by isocitrate dehydrogenase: icdA (RvVAR031_17720). Then: Oxalosuccinate <=> 2-Oxoglutarate + CO2 (R00268, EC 1.1.1.42). Catalysed by isocitrate dehydrogenase: icdA. Alternatively: Isocitrate + NADP+ <=> 2-Oxoglutarate + CO2 + NADPH + H+ (R00267, EC 1.1.1.42). Catalysed by isocitrate dehydrogenase: icdA.

## Propanoyl-CoA metabolism, propanoyl-CoA => succinyl-CoA (module M00741, complete in this genome)
1. Propanoyl-CoA => (S)-Methylmalonyl-CoA. ATP + Propanoyl-CoA + HCO3- <=> ADP + Orthophosphate + (S)-Methylmalonyl-CoA (R01859, EC 6.4.1.3). Catalysed by propionyl-CoA carboxylase alpha subunit: pccA (RvVAR031_43150); propionyl-CoA carboxylase beta subunit: RvVAR031_43120; acetyl-CoA/propionyl-CoA/long-chain acyl-CoA carboxylase, biotin carboxylase, biotin carboxyl carrier protein: RvVAR031_34070.
2. (S)-Methylmalonyl-CoA => (R)-Methylmalonyl-CoA. (R)-Methylmalonyl-CoA <=> (S)-Methylmalonyl-CoA (R02765, EC 5.1.99.1). Catalysed by methylmalonyl-CoA/ethylmalonyl-CoA epimerase: RvVAR031_16340.
3. (R)-Methylmalonyl-CoA <=> Succinyl-CoA (R00833, EC 5.4.99.2). Catalysed by methylmalonyl-CoA mutase: mutA (RvVAR031_43180).

## Cysteine biosynthesis, serine => cysteine (module M00021, complete in this genome)
1. L-Serine => O-Acetyl-L-serine. L-Serine + Acetyl-CoA <=> O-Acetyl-L-serine + CoA (R00586, EC 2.3.1.30). Catalysed by serine O-acetyltransferase: RvVAR031_21640.
2. O-Acetyl-L-serine + Hydrogen sulfide => L-Cysteine. O-Acetyl-L-serine + Hydrogen sulfide <=> L-Cysteine + Acetate (R00897, EC 2.5.1.47). Catalysed by cysteine synthase: cysK (RvVAR031_06660), cysK2 (RvVAR031_17440).

## CAM (Crassulacean acid metabolism), light (module M00169, complete in this genome)
1. (S)-Malate <=> Pyruvate + CO2. (S)-Malate + NADP+ <=> Pyruvate + CO2 + NADPH + H+ (R00216, EC 1.1.1.40). Catalysed by malate dehydrogenase (oxaloacetate-decarboxylating)(NADP+): maeB (RvVAR031_17560).
2. Pyruvate => Phosphoenolpyruvate. ATP + Pyruvate + Orthophosphate <=> AMP + Phosphoenolpyruvate + Diphosphate (R00206, EC 2.7.9.1). Catalysed by pyruvate, orthophosphate dikinase: ppdK (RvVAR031_11650).

## Glycolysis (Embden-Meyerhof pathway), glucose => pyruvate (module M00001, partly present)
1. alpha-D-Glucose => alpha-D-Glucose 6-phosphate. ATP + alpha-D-Glucose <=> ADP + alpha-D-Glucose 6-phosphate (R01786, EC 2.7.1.2). Catalysed by glucokinase: glk (RvVAR031_05680). Alternatively: Polyphosphate + alpha-D-Glucose <=> Polyphosphate + alpha-D-Glucose 6-phosphate (R02189, EC 2.7.1.63). Catalysed by polyphosphate glucokinase: RvVAR031_pl02230.
2. alpha-D-Glucose 6-phosphate <=> D-Fructose 6-phosphate. Reaction R13199 (pgi), as in step 9 of module M00004.
3. D-Fructose 6-phosphate => D-Fructose 1,6-bisphosphate. Reaction R00756 or R05805.
4. D-Fructose 1,6-bisphosphate <=> Glycerone phosphate + D-Glyceraldehyde 3-phosphate (R01068, EC 4.1.2.13). Catalysed by fructose-bisphosphate aldolase, class I: RvVAR031_29750.
5. Glycerone phosphate <=> D-Glyceraldehyde 3-phosphate. Reaction R01015 (tpiA), as in step 1 of module M00002.
6. D-Glyceraldehyde 3-phosphate <=> 3-Phospho-D-glyceroyl phosphate. Reaction R01061 (gapB), as in step 2 of module M00002.
7. 3-Phospho-D-glyceroyl phosphate <=> 3-Phospho-D-glycerate. Reaction R01512 (pgk), as in step 3 of module M00002.
8. 3-Phospho-D-glycerate <=> 2-Phospho-D-glycerate. Reaction R01518 (gpmA), as in step 4 of module M00002.
9. 2-Phospho-D-glycerate <=> Phosphoenolpyruvate. Reaction R00658 (eno), as in step 5 of module M00002.
10. Phosphoenolpyruvate => Pyruvate. Reaction R00200 (RvVAR031_00200, RvVAR031_29990, RvVAR031_pl06550), as in step 6 of module M00002.

## Further reactions
Acetyl-CoA => Malonyl-CoA. ATP + Acetyl-CoA + HCO3- <=> ADP + Orthophosphate + Malonyl-CoA (R00742, EC 6.4.1.2). Catalysed by acetyl-CoA carboxylase, biotin carboxylase subunit: accC (RvVAR031_16790), RvVAR031_34220; acetyl-CoA carboxylase carboxyl transferase subunit alpha: accA (RvVAR031_00980); acetyl-CoA carboxylase carboxyl transferase subunit beta: accD (RvVAR031_03980); acetyl-CoA carboxylase biotin carboxyl carrier protein: RvVAR031_34210; acetyl-CoA/propionyl-CoA/long-chain acyl-CoA carboxylase, biotin carboxylase, biotin carboxyl carrier protein: RvVAR031_34070.
3-Hydroxypropionyl-CoA => Propenoyl-CoA. 3-Hydroxypropionyl-CoA <=> Propenoyl-CoA + H2O (R03045, EC 4.2.1.17). Catalysed by 3-hydroxyacyl-CoA dehydrogenase / enoyl-CoA hydratase / 3-hydroxybutyryl-CoA epimerase: fadB (RvVAR031_08440).
Crotonoyl-CoA <=> (S)-3-Hydroxybutanoyl-CoA. (S)-3-Hydroxybutanoyl-CoA <=> Crotonoyl-CoA + H2O (R03026, EC 4.2.1.17). Catalysed by 3-hydroxyacyl-CoA dehydrogenase / enoyl-CoA hydratase / 3-hydroxybutyryl-CoA epimerase: fadB.
(S)-3-Hydroxybutanoyl-CoA <=> Acetoacetyl-CoA. (S)-3-Hydroxybutanoyl-CoA + NAD+ <=> Acetoacetyl-CoA + NADH + H+ (R01975, EC 1.1.1.35). Catalysed by 3-hydroxyacyl-CoA dehydrogenase / enoyl-CoA hydratase / 3-hydroxybutyryl-CoA epimerase: fadB.
Acetoacetyl-CoA <=> Acetyl-CoA. 2 Acetyl-CoA <=> CoA + Acetoacetyl-CoA (R00238, EC 2.3.1.9). Catalysed by acetyl-CoA C-acetyltransferase: phbA (RvVAR031_03330), RvVAR031_08450, RvVAR031_pl02940.
Acetoacetyl-CoA <=> (R)-3-Hydroxybutanoyl-CoA. (R)-3-Hydroxybutanoyl-CoA + NADP+ <=> Acetoacetyl-CoA + NADPH + H+ (R01977, EC 1.1.1.36). Catalysed by acetoacetyl-CoA reductase: RvVAR031_03340.
(2S)-Ethylmalonyl-CoA <=> (2R)-Ethylmalonyl-CoA (R09979, EC 5.1.99.1). Catalysed by methylmalonyl-CoA/ethylmalonyl-CoA epimerase: RvVAR031_16340.
D-Erythrose 4-phosphate + Glycerone phosphate => Sedoheptulose 1,7-bisphosphate. Sedoheptulose 1,7-bisphosphate <=> Glycerone phosphate + D-Erythrose 4-phosphate (R01829, EC 4.1.2.13). Catalysed by fructose-bisphosphate aldolase, class I: RvVAR031_29750.
Pyruvate => Oxaloacetate. ATP + Pyruvate + HCO3- <=> ADP + Orthophosphate + Oxaloacetate (R00344, EC 6.4.1.1). Catalysed by pyruvate carboxylase: pycA (RvVAR031_03620).
Hydrogen peroxide => Oxygen. 2 Hydrogen peroxide <=> Oxygen + 2 H2O (R00009, EC 1.11.1.6). Catalysed by catalase: catE (RvVAR031_40270).
Glycine => L-Serine. 5,10-Methylenetetrahydrofolate + Glycine + H2O <=> Tetrahydrofolate + L-Serine (R00945, EC 2.1.2.1). Catalysed by glycine hydroxymethyltransferase: glyA1 (RvVAR031_15370), RvVAR031_27090.
D-Glycerate => 2-Phospho-D-glycerate. D-Glycerate + ATP <=> 2-Phospho-D-glycerate + ADP (R08572, EC 2.7.1.165). Catalysed by glycerate 2-kinase: RvVAR031_07590, RvVAR031_pl06570.
Acetate => Acetyl-CoA. ATP + Acetate + CoA <=> AMP + Diphosphate + Acetyl-CoA (R00235, EC 6.2.1.1). Catalysed by acetyl-CoA synthetase: RvVAR031_00480, acsA (RvVAR031_03640).
Formate + Tetrahydrofolate => 10-Formyltetrahydrofolate. Tetrahydrofolate + Formate + ATP <=> ADP + Orthophosphate + 10-Formyltetrahydrofolate (R00943, EC 6.3.4.3). Catalysed by formate--tetrahydrofolate ligase: fhs (RvVAR031_26380).
10-Formyltetrahydrofolate => 5,10-Methenyltetrahydrofolate. 5,10-Methenyltetrahydrofolate + H2O <=> 10-Formyltetrahydrofolate + H+ (R01655, EC 3.5.4.9). Catalysed by methylenetetrahydrofolate dehydrogenase (NADP+) / methenyltetrahydrofolate cyclohydrolase: folD2 (RvVAR031_09430).
5,10-Methenyltetrahydrofolate => 5,10-Methylenetetrahydrofolate. 5,10-Methylenetetrahydrofolate + NADP+ <=> 5,10-Methenyltetrahydrofolate + NADPH (R01220, EC 1.5.1.5). Catalysed by methylenetetrahydrofolate dehydrogenase (NADP+) / methenyltetrahydrofolate cyclohydrolase: folD2.
5,10-Methylenetetrahydrofolate => 5-Methyltetrahydrofolate. 5-Methyltetrahydrofolate + NAD+ <=> 5,10-Methylenetetrahydrofolate + NADH + H+ (R07168, EC 1.5.1.54). Catalysed by methylenetetrahydrofolate reductase (NADH): metF (RvVAR031_24440), metF (RvVAR031_34040).
3-Oxopropanoate => Acetyl-CoA. 3-Oxopropanoate + CoA + NAD+ <=> Acetyl-CoA + CO2 + NADH + H+ (R00705, EC 1.2.1.18, 1.2.1.27). Catalysed by malonate-semialdehyde dehydrogenase (acetylating) / methylmalonate-semialdehyde dehydrogenase: iolA (RvVAR031_09850).
3-Oxopropanoate => Acetyl-CoA. 3-Oxopropanoate + CoA + NADP+ <=> Acetyl-CoA + CO2 + NADPH + H+ (R00706, EC 1.2.1.18). Catalysed by malonate-semialdehyde dehydrogenase (acetylating) / methylmalonate-semialdehyde dehydrogenase: iolA.
2-Dehydro-3-deoxy-D-gluconate => 2-Dehydro-3-deoxy-6-phospho-D-gluconate. ATP + 2-Dehydro-3-deoxy-D-gluconate <=> ADP + 2-Dehydro-3-deoxy-6-phospho-D-gluconate (R01541, EC 2.7.1.45). Catalysed by 2-dehydro-3-deoxygluconokinase: RvVAR031_31530.
Oxaloacetate => Phosphoenolpyruvate. ATP + Oxaloacetate <=> ADP + Phosphoenolpyruvate + CO2 (R00341, EC 4.1.1.49). Catalysed by phosphoenolpyruvate carboxykinase (ATP): pckA (RvVAR031_04140).
D-Ribose 5-phosphate <=> 5-Phospho-alpha-D-ribose 1-diphosphate. ATP + D-Ribose 5-phosphate <=> AMP + 5-Phospho-alpha-D-ribose 1-diphosphate (R01049, EC 2.7.6.1). Catalysed by ribose-phosphate pyrophosphokinase: prs (RvVAR031_25650).
(Z)-But-2-ene-1,2,3-tricarboxylate <=> (2S,3R)-3-Hydroxybutane-1,2,3-tricarboxylate. (2S,3R)-3-Hydroxybutane-1,2,3-tricarboxylate <=> (Z)-But-2-ene-1,2,3-tricarboxylate + H2O (R04425, EC 4.2.1.99). Catalysed by aconitate hydratase A / 2-methylisocitrate dehydratase: acnA.
Pyruvate => Acetyl-CoA. Pyruvate + CoA + NAD+ <=> Acetyl-CoA + CO2 + NADH + H+ (R00209, EC 1.2.1.104). Catalysed by pyruvate dehydrogenase E1 component subunit alpha: pdhA (RvVAR031_18770); pyruvate dehydrogenase E1 component subunit beta: RvVAR031_18780; dihydrolipoyl dehydrogenase: lpdA1_1, lpdA1_2; pyruvate dehydrogenase E2 component (dihydrolipoyllysine-residue acetyltransferase): RvVAR031_18790.
Succinate semialdehyde <=> 4-Hydroxybutanoic acid. 4-Hydroxybutanoic acid + NAD+ <=> Succinate semialdehyde + NADH + H+ (R01644, EC 1.1.1.61). Catalysed by 4-hydroxybutyrate dehydrogenase: RvVAR031_35380.
(S)-3-Hydroxybutanoyl-CoA <=> Acetoacetyl-CoA. (S)-3-Hydroxybutanoyl-CoA + NADP+ <=> Acetoacetyl-CoA + NADPH + H+ (R01976, EC 1.1.1.157). Catalysed by 3-hydroxybutyryl-CoA dehydrogenase: hbdA (RvVAR031_00620).
2-Oxoglutarate => Succinyl-CoA. 2-Oxoglutarate + CoA + NAD+ <=> Succinyl-CoA + CO2 + NADH + H+ (R08549, EC 1.2.1.105). Catalysed by 2-oxoglutarate dehydrogenase E1 component: sucA; dihydrolipoyl dehydrogenase: lpdA1_1, lpdA1_2; 2-oxoglutarate dehydrogenase E2 component (dihydrolipoamide succinyltransferase): sucB.
alpha-D-Glucose 6-phosphate <=> beta-D-Fructose 6-phosphate (R02740, EC 5.3.1.9). Catalysed by glucose-6-phosphate isomerase: pgi.
L-Serine => Ammonia + Pyruvate. L-Serine <=> Pyruvate + Ammonia (R00220, EC 4.3.1.17, 4.3.1.19). Catalysed by L-serine dehydratase: RvVAR031_22160; threonine dehydratase: ilvA (RvVAR031_21250).
Formate => CO2. Formate + NAD+ <=> H+ + CO2 + NADH (R00519, EC 1.17.1.9). Catalysed by formate dehydrogenase major subunit: fdhF (RvVAR031_01310); formate dehydrogenase iron-sulfur subunit: nuoF_1 (RvVAR031_01320); formate dehydrogenase subunit delta: RvVAR031_01290; formate dehydrogenase subunit gamma: nuoE (RvVAR031_01330).
D-Gluconic acid => 6-Phospho-D-gluconate. ATP + D-Gluconic acid <=> ADP + 6-Phospho-D-gluconate (R01737, EC 2.7.1.12). Catalysed by gluconokinase: gntK (RvVAR031_09870), idnK (RvVAR031_37540).
Formaldehyde => Formate. S-Formylglutathione + H2O <=> Formate + Glutathione (R00527, EC 3.1.2.12). Catalysed by S-formylglutathione hydrolase: RvVAR031_21390.
Formaldehyde => Formate. S-(Hydroxymethyl)glutathione + NAD+ <=> S-Formylglutathione + NADH + H+ (R06983, EC 1.1.1.284). Catalysed by S-(hydroxymethyl)glutathione dehydrogenase / alcohol dehydrogenase: adhC (RvVAR031_21350).
Formamide => Formate + Ammonia. Formamide + H2O <=> Formate + Ammonia (R00524, EC 3.5.1.49). Catalysed by formamidase: amiF (RvVAR031_42900).
D-Glucono-1,5-lactone => D-Gluconic acid. D-Glucono-1,5-lactone + H2O <=> D-Gluconic acid (R01519, EC 3.1.1.17). Catalysed by gluconolactonase: gnl (RvVAR031_33090).

## Modules complete in this genome
Serine biosynthesis, glycerate-3P => serine (M00020)
Cysteine biosynthesis, serine => cysteine (M00021)
Citrate cycle, first carbon oxidation, oxaloacetate => 2-oxoglutarate (M00010)
Citrate cycle, second carbon oxidation, 2-oxoglutarate => oxaloacetate (M00011)
Glyoxylate cycle (M00012)
Glycolysis, core module involving three-carbon compounds (M00002)
Pentose phosphate pathway (Pentose phosphate cycle) (M00004)
PRPP biosynthesis, ribose-5P => PRPP (M00005)
Pentose phosphate pathway, oxidative phase, glucose-6P => ribulose-5P (M00006)
Pentose phosphate pathway, non-oxidative phase, fructose-6P => ribose-5P (M00007)
Entner-Doudoroff pathway, glucose-6P => glyceraldehyde-3P + pyruvate (M00008)
Propanoyl-CoA metabolism, propanoyl-CoA => succinyl-CoA (M00741)
Glycine cleavage system (M00621)
Pyruvate oxidation, pyruvate => acetyl-CoA (M00307)
CAM (Crassulacean acid metabolism), light (M00169)
